AGORA2 Flavonifractor plautii ATCC 29863: CoA synthesis
Organism: Flavonifractor plautii ATCC 29863
10 reactions and 12 genes.

reaction | equation | compartment | EC | gene rule | PMID
2DHPL: 2 dehydropantoate formaldehyde lyase 3 methyl 2 oxobutanoate forming | 2-Dehydropantoate <=> 3-methyl-2-oxobutanoate + formaldehyde | cytosol | - | g.26645.CDS.143 | -
ACPS1: acyl-carrier protein synthase | apoprotein + CoA => acyl carrier protein + H+ + adenosine 3,5-bismonophosphate(4-) | cytosol | 2.7.8.7 | g.26645.CDS.1788 | -
DPR: 2-dehydropantoate 2-reductase | 2-Dehydropantoate + H+ + NADPH => NADP+ + (R)-Pantoate | cytosol | 1.1.1.169 | 411475.3.1574.peg or 411475.3.2702.peg | -
PNTK: Pantothenate Kinase | ATP + (R)-Pantothenate => D-4-Phosphopantothenate + ADP + H+ | cytosol | 2.7.1.33 | 411475.3.2196_9.peg or 411475.3.266_9.peg or 411475.3.680_9.peg | -
PPNCL3: Phosphopantothenate-Cysteine Ligase | D-4-Phosphopantothenate + ATP + L-cysteine => N-((R)-4-Phosphopantothenoyl)-L-cysteine + AMP + H+ + Diphosphate | cytosol | 6.3.2.-, 6.3.2.5 | g.26645.CDS.2680 | -
PPCDC: Phosphopantothenoylcysteine Decarboxylase | N-((R)-4-Phosphopantothenoyl)-L-cysteine + H+ => CO2 + Pantetheine 4-phosphate | cytosol | 4.1.1.36 | 411475.3.2172.peg | -
PTPAT: Phosphopantetheine Adenylyltransferase (Ec 2.7.7.3) | ATP + H+ + Pantetheine 4-phosphate => Dephospho-CoA + Diphosphate | cytosol | - | 411475.3.1371_16.peg or 411475.3.3634_15.peg | -
DPCOAK: Dephospho Coenzyme A Kinase | ATP + Dephospho-CoA => ADP + CoA + H+ | cytosol | 2.7.1.24 | 411475.3.3592_12.peg | -
r0578: ATP:Pantothenate 4-Phosphotransferase | ATP + pantetheine <=> ADP + H+ + Pantetheine 4-phosphate | cytosol | 2.7.1.33 | 411475.3.2196_9.peg or 411475.3.266_9.peg or 411475.3.680_9.peg | -
r0671: (R)-4-Phosphopantothenate:L-Cysteine Ligase Ec:6.3.2.5 | D-4-Phosphopantothenate + CTP + L-cysteine => N-((R)-4-Phosphopantothenoyl)-L-cysteine + CMP + H+ + Diphosphate | cytosol | 6.3.2.5 | 411475.3.2172.peg | -